One subsystem of 1321940.5 (emmamglass/PATHGENN), a genome-scale metabolic model of Helicobacter pylori UM066: 4 reactions and 5 genes.
The model file names no subsystems; reactions are grouped by the subsystem or pathway that their identifiers have in BiGG, VMH, KEGG or MetaCyc, so a group may be only a fragment of its pathway.
The model names genes by KEGG entries, such as hhe:HH_1352. These are probably homologs, not this organism's own genes.

1. alpha-fluoro-beta-ureidopropionic acid amidohydrolase, EC 3.5.1.6
   2-Fluoro-3-ureidopropionic acid + H2O + 2 H+ => alpha-Fluoro-beta-alanine + CO2 + NH3  (cytosol)
   Genes: hhe:HH_1352

2. 5'-deoxy-5-fluorocytidine aminohydrolase, EC 3.5.4.5
   5'-Deoxy-5-fluorocytidine + H2O + H+ <=> Doxifluridine + NH3  (cytosol)
   Genes: dau:Daud_2046

3. 6-thioinosine 5'-monophosphate:NAD+ oxidoreductase, EC 1.1.1.205
   6-Thioinosine 5'-monophosphate + H2O + NAD <=> 6-Thioxanthine 5'-monophosphate + NADH + H+  (cytosol)
   Genes: hpyu:K751_04865

4. 6-Thioxanthine 5'-Monophosphate:L-Glutamine Amido-Ligase (Amp-Forming), EC 6.3.5.2
   6-Thioxanthine 5'-monophosphate + H2O + ATP + L-Glutamine <=> 6-Thioguanosine monophosphate + PPi + AMP + L-Glutamate + 3 H+  (cytosol)
   Genes: hpa:HPAG1_0983 or hpyu:K751_09570

Genes: hhe:HH_1352, hpa:HPAG1_0983, hpyu:K751_09570, dau:Daud_2046, hpyu:K751_04865

Subsystem: Drug metabolism - other enzymes